Histidine metabolism in an organism or community that the file does not name
Subsystem of 17485 (SBRG/Pseudomonas_putida_GEMs), a genome-scale metabolic model of an organism or community that the file does not name. It holds 18 reactions and 22 genes.
The model file names no subsystems; reactions are grouped by the subsystem or pathway that their identifiers have in BiGG, VMH, KEGG or MetaCyc, so a group may be only a fragment of its pathway.

1. phosphoribosylpyrophosphate synthetase (PRPPS), EC 2.7.6.1
   ATP + Alpha-D-Ribose 5-phosphate ⇌ AMP + H+ + 5-Phospho-alpha-D-ribose 1-diphosphate  (cytosol)
   Genes: PP_0722

2. ATP phosphoribosyltransferase (ATPPRT), EC 2.4.2.17
   ATP + 5-Phospho-alpha-D-ribose 1-diphosphate → Diphosphate + 1-(5-Phosphoribosyl)-ATP  (cytosol)
   Genes: (PP_0965 and PP_4890) or 12633_00995

3. phosphoribosyl ATP pyrophosphatase (PRATPP), EC 3.6.1.31
   H2O + 1-(5-Phosphoribosyl)-ATP → H+ + Diphosphate + 1-(5-Phosphoribosyl)-AMP  (cytosol)
   Genes: PP_5015 or 12633_05137

4. phosphoribosyl AMP cyclohydrolase (PRAMPC), EC 3.5.4.19
   H2O + 1-(5-Phosphoribosyl)-AMP → 1-(5-Phosphoribosyl)-5-[(5-phosphoribosylamino)methylideneamino]imidazole-4-carboxamide  (cytosol)
   Genes: 12633_05136

5. 1 5 phosphoribosyl 5 5 phosphoribosylamino methylideneamino imidazole 4 carboxamide isomerase (PRMICI), EC 5.3.1.16
   1-(5-Phosphoribosyl)-5-[(5-phosphoribosylamino)methylideneamino]imidazole-4-carboxamide ⇌ 5-[(5-phospho-1-deoxyribulos-1-ylamino)methylideneamino]-1-(5-phosphoribosyl)imidazole-4-carboxamide  (cytosol)
   Genes: 12633_00322

6. Imidazole glycerol 3 phosphate synthase (IG3PS), EC 2.4.2.-, 4.1.3.-, 4.3.2.
   L-Glutamine + 5-[(5-phospho-1-deoxyribulos-1-ylamino)methylideneamino]-1-(5-phosphoribosyl)imidazole-4-carboxamide → 5-Amino-1-(5-Phospho-D-ribosyl)imidazole-4-carboxamide + D-erythro-1-(Imidazol-4-yl)glycerol 3-phosphate + L-Glutamate + H+  (cytosol)
   Genes: PP_0293 and PP_0290

7. imidazoleglycerol phosphate dehydratase (IGPDH), EC 4.2.1.19
   D-erythro-1-(Imidazol-4-yl)glycerol 3-phosphate → H2O + 3-(Imidazol-4-yl)-2-oxopropyl phosphate  (cytosol)
   Genes: PP_0289

8. histidinol phosphate transaminase (HSTPT), EC 2.6.1.9
   L-Glutamate + 3-(Imidazol-4-yl)-2-oxopropyl phosphate → 2-Oxoglutarate + L-Histidinol phosphate  (cytosol)
   Genes: PP_0967

9. histidinol phosphatase (HISTP), EC 3.1.3.15
   H2O + L-Histidinol phosphate → L-Histidinol + Phosphate  (cytosol)
   Genes: PP_0059

10. histidinol dehydrogenase (HISTD), EC 1.1.1.23
   H2O + L-Histidinol + 2 NAD+ → 3 H+ + L-Histidine + 2 NADH  (cytosol)
   Genes: PP_0966 or 12633_00996

11. histidase (HISDr), EC 4.3.1.3
   L-Histidine → Ammonium + Urocanate  (cytosol)
   Genes: PP_5032

12. urocanase (URCN), EC 4.2.1.49
   H2O + Urocanate → 4-Imidazolone-5-propanoate  (cytosol)
   Genes: PP_5033

13. imidazolonepropionase (IZPN), EC 3.5.2.7
   4-Imidazolone-5-propanoate + H2O → N-Formimidoyl-L-glutamate + H+  (cytosol)
   Genes: 12633_05152

14. N formimino L glutamate inimohydrolase (FORGLUIH2), EC 3.5.3.13
   N-Formimidoyl-L-glutamate + H2O + H+ → N-Formyl-L-glutamate + Ammonium  (cytosol)
   Genes: PP_5036

15. N Formyl L glutamate amidohydrolase (NFORGLUAH2), EC 3.5.1.68
   N-Formyl-L-glutamate + H2O → Formate + L-Glutamate  (cytosol)
   Genes: PP_5029

16. Histidinol dehydrogenase, cytosol (HDH), EC 1.1.1.23
   H2O + L-Histidinol + 2 NAD+ → 3 H+ + L-Histidine + 2 NADH  (cytosol)
   Genes: PP_0966

17. 1-(5-phosphoribosyl)-5-[(5-phosphoribosylamino)methylideneamino]imidazole-4-carboxamide isomerase, (PRICIh), EC 5.3.1.16
   1-(5-Phosphoribosyl)-5-[(5-phosphoribosylamino)methylideneamino]imidazole-4-carboxamide → 5-[(5-phospho-1-deoxyribulos-1-ylamino)methylideneamino]-1-(5-phosphoribosyl)imidazole-4-carboxamide  (cytosol)
   Genes: PP_0293

18. Phosphoribosyl-AMP cyclohydrolase, (PRACHh), EC 3.5.4.19
   H2O + 1-(5-Phosphoribosyl)-AMP → 1-(5-Phosphoribosyl)-5-[(5-phosphoribosylamino)methylideneamino]imidazole-4-carboxamide  (cytosol)
   Genes: PP_3320 or hisI [PP_5014]

Genes: PP_0965, PP_4890, 12633_00995, PP_5036, PP_5032, PP_0966, 12633_00996, PP_0059, PP_0967, PP_0293, PP_0290, PP_0289, 12633_05152, PP_5029, 12633_05136, PP_5015, 12633_05137, 12633_00322, PP_0722, PP_5033, PP_3320, hisI